One subsystem of 823.0 (lanl/friendlyNets), a genome-scale metabolic model of Parabacteroides distasonis: 14 reactions and 16 genes.
The model file names no subsystems; reactions are grouped by the subsystem or pathway that their identifiers have in BiGG, VMH, KEGG or MetaCyc, so a group may be only a fragment of its pathway.

1. chorismate:L-glutamine aminotransferase, EC 2.6.1.85
   L-Glutamine + Chorismate ⇌ L-Glutamate + ADC  (cytosol)
   Genes: QIX66958.1 or QIX66487.1

2. 7,8-dihydropteroate:L-glutamate ligase (ADP-forming), EC 6.3.2.12, 6.3.2.17
   ATP + L-Glutamate + Dihydropteroate → ADP + Phosphate + H+ + Dihydrofolate  (cytosol)
   Genes: QIX66602.1 and QIX66602.1

3. Tetrahydrofolate:L-glutamate gamma-ligase (ADP-forming), EC 6.3.2.17
   ATP + L-Glutamate + Tetrahydrofolate → THF-L-glutamate + ADP + Phosphate + H+  (cytosol)
   Genes: QIX66602.1

4. 4-amino-4-deoxychorismate pyruvate-lyase, EC 4.1.3.38
   ADC → Pyruvate + H+ + ABEE  (cytosol)
   Genes: QIX66957.1

5. 2-amino-4-hydroxy-6-hydroxymethyl-7,8-dihydropteridine-diphosphate:4-aminobenzoate 2-amino-4-hydroxydihydropteridine-6-methenyltransferase, EC 2.5.1.15
   ABEE + 2-Amino-4-hydroxy-6-hydroxymethyl-7-8-dihydropteridinediphosphate → PPi + H+ + Dihydropteroate  (cytosol)
   Genes: QIX64406.1 or QIX67244.1 or QIX65323.1

6. 2-amino-4-hydroxy-6-hydroxymethyl-7,8-dihydropteridine:4-aminobenzoate 2-amino-4-hydroxydihydropteridine-6-methenyltransferase, EC 2.5.1.15
   ABEE + 6-hydroxymethyl dihydropterin ⇌ H2O + Dihydropteroate  (cytosol)
   Genes: QIX64406.1 or QIX67244.1 or QIX65323.1

7. GTP 8,9-hydrolase, EC 3.5.4.16
   H2O + GTP → Formamidopyrimidine nucleoside triphosphate  (cytosol)
   Genes: QIX64689.1

8. formamidopyrimidine nucleoside triphosphate amidohydrolase, EC 3.5.4.16
   Formamidopyrimidine nucleoside triphosphate + H2O ⇌ 2,5-Diaminopyrimidine nucleoside triphosphate + Formate + H+  (cytosol)
   Genes: QIX64689.1

9. 2,5-Diaminopyrimidine nucleoside triphosphate mutase, EC 3.5.4.16
   2,5-Diaminopyrimidine nucleoside triphosphate ⇌ 2,5-Diamino-6-(5'-triphosphoryl-3',4'-trihydroxy-2'-oxopentyl)- amino-4-oxopyrimidine  (cytosol)
   Genes: QIX64935.1 or QIX64689.1

10. 2-Amino-4-hydroxy-6-(erythro-1,2,3-trihydroxypropyl) dihydropteridine triphosphate hydrolase, EC 3.5.4.16
   2,5-Diamino-6-(5'-triphosphoryl-3',4'-trihydroxy-2'-oxopentyl)- amino-4-oxopyrimidine → 7,8-Dihydroneopterin 3'-triphosphate + H2O  (cytosol)
   Genes: QIX64689.1 or QIX67187.1

11. 2-Amino-4-hydroxy-6-(erythro-1,2,3-trihydroxypropyl) dihydropteridine triphosphate phosphohydrolase (alkaline optimum), EC 3.1.3.1
   3 H2O + 7,8-Dihydroneopterin 3'-triphosphate → 3 Phosphate + 3 H+ + Dihydroneopterin  (cytosol)
   Genes: QIX65139.1 or QIX66702.1 or QIX63612.1 or QIX65137.1

12. 2-amino-4-hydroxy-6-(D-erythro-1,2,3-trihydroxypropyl)-7,8-dihydropteridine glycolaldehyde-lyase, EC 4.1.2.25
   Dihydroneopterin ⇌ Glycolaldehyde + 6-hydroxymethyl dihydropterin  (cytosol)
   Genes: QIX65901.1

13. ATP:2-amino-4-hydroxy-6-hydroxymethyl-7,8-dihydropteridine 6'-pyrophosphotransferase, EC 2.7.6.3
   ATP + 6-hydroxymethyl dihydropterin → AMP + H+ + 2-Amino-4-hydroxy-6-hydroxymethyl-7-8-dihydropteridinediphosphate  (cytosol)
   Genes: QIX64406.1 or QIX67244.1

14. 7-aminomethyl-7-carbaguanine:NADP+ oxidoreductase, EC 1.7.1.13
   Base Q + 2 NADP ⇌ 7-Cyano-7-deazaguanine + 2 NADPH + 3 H+  (cytosol)
   Genes: QIX65800.1

Genes: QIX64406.1, QIX67244.1, QIX65323.1, QIX65901.1, QIX64689.1, QIX67187.1, QIX64935.1, QIX65139.1, QIX66702.1, QIX63612.1, QIX65137.1, QIX66957.1, QIX66958.1, QIX66487.1, QIX66602.1, QIX65800.1

Subsystem: Folate biosynthesis